Cardiolipin Biosynthesis CL(i-14:0/i-16:0/i-16:0/i-24:0) (SMP0063152, PW064111)

Organism: Homo sapiens
Category: Disease

Steps
1. NADH + Dihydroxyacetone phosphate + Hydrogen Ion => NAD + Glycerol 3-phosphate; catalysed by Glycerol-3-phosphate dehydrogenase [NAD(+)], cytoplasmic (GPD1)
2. Isotetradecanoyl-CoA + Glycerol 3-phosphate => Coenzyme A + LPA(i-14:0/0:0); catalysed by Glycerol-3-phosphate acyltransferase 1, mitochondrial (GPAM)
3. LPA(i-14:0/0:0) + Isohexadecanoyl-CoA => Coenzyme A + PA(i-14:0/i-16:0); catalysed by 1-acyl-sn-glycerol-3-phosphate acyltransferase epsilon (AGPAT5)
4. Cytidine triphosphate + PA(i-14:0/i-16:0) => CDP-DG(i-14:0/i-16:0) + Pyrophosphate; catalysed by Phosphatidate cytidylyltransferase 2 (CDS2); EC 2.7.7.41
5. CDP-DG(i-14:0/i-16:0) + Glycerol 3-phosphate => Cytidine monophosphate + PGP(i-14:0/i-16:0); catalysed by CDP-diacylglycerol--glycerol-3-phosphate 3-phosphatidyltransferase, mitochondrial (PGS1); EC 2.7.8.5
6. Water + PGP(i-14:0/i-16:0) => PG(i-14:0/i-16:0) + Phosphate; catalysed by Phosphatidylglycerophosphatase and protein-tyrosine phosphatase 1 (PTPMT1)
7. CDP-DG(i-16:0/i-24:0) + PG(i-14:0/i-16:0) => Cytidine monophosphate + CL(i-14:0/i-16:0/i-16:0/i-24:0); catalysed by Cardiolipin synthase (CRLS1)

Linked pathways
Glycolysis via Dihydroxyacetone phosphate

Proteins
Phosphatidate cytidylyltransferase 2 (CDS2, O95674); Cardiolipin synthase (CRLS1, Q9UJA2); CDP-diacylglycerol--glycerol-3-phosphate 3-phosphatidyltransferase, mitochondrial (PGS1, Q32NB8); Glycerol-3-phosphate acyltransferase 1, mitochondrial (GPAM, Q9HCL2); Glycerol-3-phosphate dehydrogenase [NAD(+)], cytoplasmic (GPD1, P21695); Phosphatidylglycerophosphatase and protein-tyrosine phosphatase 1 (PTPMT1, Q8WUK0); 1-acyl-sn-glycerol-3-phosphate acyltransferase epsilon (AGPAT5, Q9NUQ2)

Metabolites
CDP-DG(i-14:0/i-16:0); CDP-DG(i-16:0/i-24:0); CL(i-14:0/i-16:0/i-16:0/i-24:0); Coenzyme A; Cytidine monophosphate; Cytidine triphosphate; Dihydroxyacetone phosphate; Glycerol 3-phosphate; Hydrogen Ion; Isohexadecanoyl-CoA; Isotetradecanoyl-CoA; LPA(i-14:0/0:0); NAD; NADH; PA(i-14:0/i-16:0); PG(i-14:0/i-16:0); PGP(i-14:0/i-16:0); Phosphate; Pyrophosphate; Water

Description
Cardiolipin (CL) is an important component of the inner mitochondrial membrane where it constitutes about 20% of the total lipid composition. It is essential for the optimal function of numerous enzymes that are involved in mitochondrial energy metabolism. (Wikipedia) Cardiolipin biosynthesis occurs mainly in the mitochondria, but there also exists an alternative synthesis route for CDP-diacylglycerol that takes place in the endoplasmic reticulum. This second route may supplement this pathway. All membrane-localized enzymes are coloured dark green in the image. First, dihydroxyacetone phosphate (or glycerone phosphate) from glycolysis is used by the cytosolic enzyme glycerol-3-phosphate dehydrogenase [NAD(+)] to synthesize sn-glycerol 3-phosphate. Second, the mitochondrial outer membrane enzyme glycerol-3-phosphate acyltransferase esterifies an acyl-group to the sn-1 position of sn-glycerol 3-phosphate to form 1-acyl-sn-glycerol 3-phosphate (lysophosphatidic acid or LPA). Third, the enzyme 1-acyl-sn-glycerol-3-phosphate acyltransferase converts LPA into phosphatidic acid (PA or 1,2-diacyl-sn-glycerol 3-phosphate) by esterifying an acyl-group to the sn-2 position of the glycerol backbone. PA is then transferred to the inner mitochondrial membrane to continue cardiolipin synthesis. Fourth, magnesium-dependent phosphatidate cytidylyltransferase catalyzes the conversion of PA into CDP-diacylglycerol. Fifth, CDP-diacylglycerol--glycerol-3-phosphate 3-phosphatidyltransferase synthesizes phosphatidylglycerophosphate (PGP). Sixth, phosphatidylglycerophosphatase and protein-tyrosine phosphatase dephosphorylates PGP to form phosphatidylglycerol (PG). Last, cardiolipin synthase catalyzes the synthesis of cardiolipin by transferring a phosphatidyl group from a second CDP-diacylglycerol to PG. It requires a divalent metal cation cofactor. Newly synthesized cardiolipins undergo remodeling, a process carried out by the enzyme tafazzin. A mutated tafazzin gene disrupts this post-synthetic remodeling and causes Barth syndrome (BTHS), an X-linked human disease (PMID: 16973164). BTHS patients seem to lack acyl specificity and consequently, many potential cardiolipin species can exist (PMID: 16226238).

References
PMID 16678169, PMID 21173190, PMID 22409430, PMID 18238778, PMID 16460752, PMID 24549054, PMID 7772607, PMID 14702039, PMID 17974005